One subsystem of AGORA2 Enterococcus faecalis B4163, a genome-scale metabolic model of Enterococcus faecalis B4163, version 2.01: 174 reactions and 181 genes (part 1 of 2).

reaction | equation | compartment | EC | gene rule | PMID
1,5-Diaminopentane (cadaverine) export | 1,5-Diaminopentane [cytosol] => 1,5-Diaminopentane [extracellular space] | several | - | - | -
2-Oxobutanoate transport via proton symport, reversible | 2-Oxobutanoate [extracellular space] + proton [extracellular space] <=> 2-Oxobutanoate [cytosol] + proton [cytosol] | several | - | - | -
4-aminobenzoic acid transport via proton symport | 4-Aminobenzoate [extracellular space] + proton [extracellular space] => 4-Aminobenzoate [cytosol] + proton [cytosol] | several | - | - | -
5-Fluorouracil transport via Faciliated Diffusion | 5-Fluorouracil [extracellular space] <=> 5-Fluorouracil [cytosol] | several | - | - | -
Acetaldehyde Reversible Transport | Acetaldehyde [extracellular space] <=> Acetaldehyde [cytosol] | several | - | - | -
N-acetylglucosamine transport via proton symport irreversible | N-acetyl-D-glucosamine [extracellular space] + proton [extracellular space] => N-acetyl-D-glucosamine [cytosol] + proton [cytosol] | several | - | - | -
N-Acetyl-D-glucosamine transport via PEP:Pyr PTS | N-acetyl-D-glucosamine [extracellular space] + Phosphoenolpyruvate [cytosol] => N-acetyl-D-glucosamine 6-phosphate(2-) [cytosol] + Pyruvate [cytosol] | several | 2.7.1.69 | unknown gene and (SQA_RS07560 or SQA_RS12375 or SQA_RS07555) and (SQA_RS12375 or SQA_RS07560 or SQA_RS07555) and SQA_RS08405 | -
Transport of Pyruvate Reversible via Proton Symport | proton [extracellular space] + Pyruvate [extracellular space] <=> proton [cytosol] + Pyruvate [cytosol] | several | - | - | -
R acetoin diffusion | (R)-Acetoin [extracellular space] <=> (R)-Acetoin [cytosol] | several | - | - | -
acetate transporter | Acetate [extracellular space] <=> Acetate [cytosol] | several | - | - | -
adenine transport in via proton symport | Adenine [extracellular space] + proton [extracellular space] => Adenine [cytosol] + proton [cytosol] | several | - | - | -
Adenosine Transport Cnt3 | Adenosine [extracellular space] + proton [extracellular space] <=> Adenosine [cytosol] + proton [cytosol] | several | - | - | -
Adenosylcobalamin transport via ABC system | Adenosylcobalamin [extracellular space] + ATP [cytosol] + Water [cytosol] => Adenosylcobalamin [cytosol] + ADP [cytosol] + proton [cytosol] + hydrogenphosphate [cytosol] | several | - | 1157402.3.1986_56.peg | -
L-alanyl-L-aspartate transport via ABC system | L-alanyl-L-aspartate [extracellular space] + ATP [cytosol] + Water [cytosol] => ADP [cytosol] + L-alanyl-L-aspartate [cytosol] + proton [cytosol] + hydrogenphosphate [cytosol] | several | - | (SQA_RS04900 or SQA_RS09335) or (SQA_RS09325 or SQA_RS04890) or (SQA_RS04905 or SQA_RS09330) or (SQA_RS12365 or SQA_RS19545 or SQA_RS04885 or SQA_RS13675 or SQA_RS08855 or SQA_RS10160 or SQA_RS19470 or SQA_RS17685 or SQA_RS06220 or SQA_RS04575 or SQA_RS04770 or SQA_RS09310) | -
L-alanyl-L-glutamine transport via ABC system | L-alanyl-L-glutamine [extracellular space] + ATP [cytosol] + Water [cytosol] => ADP [cytosol] + L-alanyl-L-glutamine [cytosol] + proton [cytosol] + hydrogenphosphate [cytosol] | several | - | (SQA_RS09335 or SQA_RS04900) or (SQA_RS04890 or SQA_RS09325) or (SQA_RS09330 or SQA_RS04905) or (SQA_RS04770 or SQA_RS04575 or SQA_RS09310 or SQA_RS04885 or SQA_RS19545 or SQA_RS12365 or SQA_RS19470 or SQA_RS06220 or SQA_RS17685 or SQA_RS08855 or SQA_RS10160 or SQA_RS13675) | -
L-alanyl-L-glutamate transport via ABC system | L-alanyl-L-glutamate [extracellular space] + ATP [cytosol] + Water [cytosol] => ADP [cytosol] + L-alanyl-L-glutamate [cytosol] + proton [cytosol] + hydrogenphosphate [cytosol] | several | - | (SQA_RS04900 or SQA_RS09335) or (SQA_RS09325 or SQA_RS04890) or (SQA_RS09330 or SQA_RS04905) or (SQA_RS09310 or SQA_RS04770 or SQA_RS04575 or SQA_RS19470 or SQA_RS06220 or SQA_RS17685 or SQA_RS08855 or SQA_RS10160 or SQA_RS13675 or SQA_RS04885 or SQA_RS19545 or SQA_RS12365) | -
L-alanylglycine transport via ABC system | L-alanylglycine [extracellular space] + ATP [cytosol] + Water [cytosol] => ADP [cytosol] + L-alanylglycine [cytosol] + proton [cytosol] + hydrogenphosphate [cytosol] | several | - | (SQA_RS09335 or SQA_RS04900) or (SQA_RS04890 or SQA_RS09325) or (SQA_RS09330 or SQA_RS04905) or (SQA_RS09310 or SQA_RS04770 or SQA_RS04575 or SQA_RS13675 or SQA_RS17685 or SQA_RS19470 or SQA_RS06220 or SQA_RS08855 or SQA_RS10160 or SQA_RS19545 or SQA_RS12365 or SQA_RS04885) | -
L-alanyl-L-histidine transport via ABC system | L-alanyl-L-histidine [extracellular space] + ATP [cytosol] + Water [cytosol] => ADP [cytosol] + L-alanyl-L-histidine [cytosol] + proton [cytosol] + hydrogenphosphate [cytosol] | several | - | (SQA_RS04900 or SQA_RS09335) or (SQA_RS04890 or SQA_RS09325) or (SQA_RS09330 or SQA_RS04905) or (SQA_RS04885 or SQA_RS19545 or SQA_RS12365 or SQA_RS17685 or SQA_RS19470 or SQA_RS06220 or SQA_RS08855 or SQA_RS10160 or SQA_RS13675 or SQA_RS04770 or SQA_RS04575 or SQA_RS09310) | -
L-alanyl-L-leucine transport via ABC system | L-alanyl-L-leucine [extracellular space] + ATP [cytosol] + Water [cytosol] => ADP [cytosol] + L-alanyl-L-leucine [cytosol] + proton [cytosol] + hydrogenphosphate [cytosol] | several | - | (SQA_RS09335 or SQA_RS04900) or (SQA_RS09325 or SQA_RS04890) or (SQA_RS09330 or SQA_RS04905) or (SQA_RS04885 or SQA_RS12365 or SQA_RS19545 or SQA_RS08855 or SQA_RS10160 or SQA_RS17685 or SQA_RS19470 or SQA_RS06220 or SQA_RS13675 or SQA_RS04575 or SQA_RS04770 or SQA_RS09310) | -
Transport of Alanine via Pat4 | L-alanine [extracellular space] <=> L-alanine [cytosol] | several | - | 1157402.3.1474.peg | -
L-alanyl-L-threonine transport via ABC system | L-alanyl-L-threonine [extracellular space] + ATP [cytosol] + Water [cytosol] => ADP [cytosol] + L-alanyl-L-threonine [cytosol] + proton [cytosol] + hydrogenphosphate [cytosol] | several | - | (SQA_RS09335 or SQA_RS04900) or (SQA_RS04890 or SQA_RS09325) or (SQA_RS09330 or SQA_RS04905) or (SQA_RS12365 or SQA_RS19545 or SQA_RS04885 or SQA_RS13675 or SQA_RS10160 or SQA_RS08855 or SQA_RS19470 or SQA_RS06220 or SQA_RS17685 or SQA_RS04575 or SQA_RS04770 or SQA_RS09310) | -
Allatoin transport in via proton symport | Allantoin [extracellular space] + proton [extracellular space] <=> Allantoin [cytosol] + proton [cytosol] | several | - | SQA_RS05645 or SQA_RS04375 | -
arbutin transport via PEP:Pyr PTS | Arbutin [extracellular space] + Phosphoenolpyruvate [cytosol] => Arbutin 6-phosphate [cytosol] + Pyruvate [cytosol] | several | - | (SQA_RS12805 or SQA_RS17105 or SQA_RS19810) and unknown gene and SQA_RS08405 and (SQA_RS12805 or SQA_RS19810 or SQA_RS17105) and (SQA_RS12805 or SQA_RS19810 or SQA_RS17105) | -
L-arabinose transport via ABC system | L-arabinose [extracellular space] + ATP [cytosol] + Water [cytosol] => ADP [cytosol] + L-arabinose [cytosol] + proton [cytosol] + hydrogenphosphate [cytosol] | several | 3.6.3.17 | (SQA_RS15735 and SQA_RS15740 and SQA_RS15745) or SQA_RS09465 | -
L-arginine transport via ABC system | L-arginine [extracellular space] + ATP [cytosol] + Water [cytosol] => ADP [cytosol] + L-arginine [cytosol] + proton [cytosol] + hydrogenphosphate [cytosol] | several | 3.6.3.21 | 1157402.3.1273_30.peg or 1157402.3.565_30.peg | -
Y+Lat2 Utilized Transport | L-arginine [extracellular space] + Ornithine [cytosol] <=> L-arginine [cytosol] + Ornithine [extracellular space] | several | - | 1157402.3.474.peg | -
L arginine transport in via proton symport | L-arginine [extracellular space] + proton [extracellular space] => L-arginine [cytosol] + proton [cytosol] | several | - | - | -
arsenobetaine transport in via ABC system | Arsenobetaine [extracellular space] + ATP [cytosol] + Water [cytosol] => ADP [cytosol] + Arsenobetaine [cytosol] + proton [cytosol] + hydrogenphosphate [cytosol] | several | - | SQA_RS17300 and SQA_RS17300 and SQA_RS17295 | -
L-asparagine reversible transport via proton symport | L-asparagine [extracellular space] + proton [extracellular space] <=> L-asparagine [cytosol] + proton [cytosol] | several | - | - | -
L-aspartate reversible transport via proton symport | L-aspartate [extracellular space] + proton [extracellular space] <=> L-aspartate [cytosol] + proton [cytosol] | several | - | - | -
Calcium transport via proton antiport, irreversible | calcium(2+) [extracellular space] + proton [cytosol] => calcium(2+) [cytosol] + proton [extracellular space] | several | - | - | -
Cob(1)alamin transport via ABC system | ATP [cytosol] + Cob(I)alamin [extracellular space] + Water [cytosol] => ADP [cytosol] + Cob(I)alamin [cytosol] + proton [cytosol] + hydrogenphosphate [cytosol] | several | 3.6.3.33 | unknown gene and SQA_RS12960 and SQA_RS12955 and SQA_RS12950 | -
Cob(II)alamin transport via ABC system | ATP [cytosol] + Cob(II)alamin [extracellular space] + Water [cytosol] => ADP [cytosol] + Cob(II)alamin [cytosol] + proton [cytosol] + hydrogenphosphate [cytosol] | several | - | SQA_RS12955 and SQA_RS12950 and SQA_RS12960 | -
cadmium transport out via ABC system | ATP [cytosol] + Cadmium [cytosol] + Water [cytosol] => ADP [cytosol] + Cadmium [extracellular space] + proton [cytosol] + hydrogenphosphate [cytosol] | several | 3.6.3.3, 3.6.3.46 | SQA_RS08630 or SQA_RS17225 or SQA_RS11820 or SQA_RS09155 | -
cellobiose transport via PEPPyr PTS | cellobiose [extracellular space] + Phosphoenolpyruvate [cytosol] => 6-Phospho-beta-D-glucosyl-(1,4)-D-glucose [cytosol] + Pyruvate [cytosol] | several | - | ((SQA_RS09855 or SQA_RS13950 or SQA_RS10645 or SQA_RS12435 or SQA_RS15910 or SQA_RS19915 or SQA_RS08980 or SQA_RS09825) and SQA_RS09850) or (SQA_RS09820 or SQA_RS13570 or SQA_RS09845 or SQA_RS10640) | -
L-cysteinylglycine transport via ABC system | ATP [cytosol] + L-cysteinylglycine [extracellular space] + Water [cytosol] => ADP [cytosol] + L-cysteinylglycine [cytosol] + proton [cytosol] + hydrogenphosphate [cytosol] | several | - | (SQA_RS04900 or SQA_RS09335) or (SQA_RS04890 or SQA_RS09325) or (SQA_RS09330 or SQA_RS04905) or (SQA_RS04575 or SQA_RS04770 or SQA_RS09310 or SQA_RS12365 or SQA_RS19545 or SQA_RS04885 or SQA_RS13675 or SQA_RS08855 or SQA_RS10160 or SQA_RS19470 or SQA_RS06220 or SQA_RS17685) | -
choline transport via ABC system | ATP [cytosol] + Choline [extracellular space] + Water [cytosol] => ADP [cytosol] + Choline [cytosol] + proton [cytosol] + hydrogenphosphate [cytosol] | several | - | SQA_RS09115 and SQA_RS09105 and SQA_RS09110 and SQA_RS09120 | -
Choline ABC transport | ATP [cytosol] + Choline sulfate [extracellular space] + Water [cytosol] => ADP [cytosol] + Choline sulfate [cytosol] + proton [cytosol] + hydrogenphosphate [cytosol] | several | - | SQA_RS09105 and SQA_RS09115 and SQA_RS09110 and SQA_RS09120 | -
citrate transport in via proton symport | Citrate [extracellular space] + proton [extracellular space] => Citrate [cytosol] + proton [cytosol] | several | - | - | -
CO2 Transporter via Diffusion | Carbon dioxide [extracellular space] <=> Carbon dioxide [cytosol] | several | - | - | -
cobalt transport in/out via permease (no H+) | Co2+ [cytosol] <=> Co2+ [extracellular space] | several | - | SQA_RS09695 | -
L-carnitine transport via ABC system | ATP [cytosol] + L-Carnitine [extracellular space] + Water [cytosol] => ADP [cytosol] + L-Carnitine [cytosol] + proton [cytosol] + hydrogenphosphate [cytosol] | several | - | SQA_RS09120 and SQA_RS09115 and SQA_RS09105 and SQA_RS09110 | -
cytosine transport in via proton symport | cytosine [extracellular space] + proton [extracellular space] => cytosine [cytosol] + proton [cytosol] | several | - | SQA_RS05645 | -
Crotono-betaine ABC transport | ATP [cytosol] + crotonobetaine [extracellular space] + Water [cytosol] => ADP [cytosol] + crotonobetaine [cytosol] + proton [cytosol] + hydrogenphosphate [cytosol] | several | - | SQA_RS17300 and SQA_RS17295 and SQA_RS17300 | -
L-cysteine reversible transport via proton symport | L-cysteine [extracellular space] + proton [extracellular space] <=> L-cysteine [cytosol] + proton [cytosol] | several | - | - | -
Gemcitabine (2,2-difluorodeoxycytidine) Purine nucleoside ABC transporter | ATP [cytosol] + Gemcitabine [extracellular space] + Water [cytosol] => ADP [cytosol] + Gemcitabine [cytosol] + proton [cytosol] + hydrogenphosphate [cytosol] | several | - | 1157402.3.501_22.peg or 1157402.3.502_22.peg or 1157402.3.503_23.peg or 1157402.3.504_24.peg or 1157402.3.505_25.peg | -
2,2-Difluorodeoxyuridine export | 2,2-Difluorodeoxyuridine [cytosol] => 2,2-Difluorodeoxyuridine [extracellular space] | several | - | 1157402.3.501_22.peg or 1157402.3.502_22.peg or 1157402.3.503_23.peg or 1157402.3.504_24.peg or 1157402.3.505_25.peg | -
L-Dopa/Dopamine antiport | L-dopa [extracellular space] + Dopamine [cytosol] <=> L-dopa [cytosol] + Dopamine [extracellular space] | several | - | 1157402.3.1026.peg | -
L-Dopa/Dopamine antiport via Na+ and proton | L-dopa [extracellular space] + Dopamine [cytosol] + proton [cytosol] + Sodium [extracellular space] <=> L-dopa [cytosol] + Dopamine [extracellular space] + proton [extracellular space] + Sodium [cytosol] | several | - | 1157402.3.1027.peg | -
Deoxyribose transport via ABC system | ATP [cytosol] + 2-deoxy-D-ribose [extracellular space] + Water [cytosol] => ADP [cytosol] + 2-deoxy-D-ribose [cytosol] + proton [cytosol] + hydrogenphosphate [cytosol] | several | - | unknown gene and SQA_RS04190 and unknown genes | -
Ethanolamine transport in via proton symport | Ethanolamine [extracellular space] + proton [extracellular space] => Ethanolamine [cytosol] + proton [cytosol] | several | - | SQA_RS12860 | -
ethanol reversible transport via proton symport | Ethanol [extracellular space] + proton [extracellular space] <=> Ethanol [cytosol] + proton [cytosol] | several | - | - | -
5-fluorocytosine transport via Faciliated Diffusion | 5-Fluorocytosine [extracellular space] <=> 5-Fluorocytosine [cytosol] | several | - | - | -
iron (II) transport via ABC system | ATP [cytosol] + Fe2+ [extracellular space] + Water [cytosol] => ADP [cytosol] + Fe2+ [cytosol] + proton [cytosol] + hydrogenphosphate [cytosol] | several | - | SQA_RS20795 | -
iron (III) transport via ABC system | ATP [cytosol] + Fe3+ [extracellular space] + Water [cytosol] => ADP [cytosol] + Fe3+ [cytosol] + proton [cytosol] + hydrogenphosphate [cytosol] | several | 3.6.3.30 | - | -
Ferrichrome transport via ABC module | ATP [cytosol] + Ferrichrome [extracellular space] + Water [cytosol] => ADP [cytosol] + Ferrichrome [cytosol] + proton [cytosol] + hydrogenphosphate [cytosol] | several | - | (SQA_RS04780 and SQA_RS04775 and (SQA_RS04790 or SQA_RS04785)) or unknown genes and SQA_RS06620 and unknown gene) | -
Folate Transport by ABCa11 | ATP [cytosol] + Folate [cytosol] + Water [cytosol] => ADP [cytosol] + Folate [extracellular space] + proton [cytosol] + hydrogenphosphate [cytosol] | several | - | 1157402.3.1319_25.peg | -
Folate secretion | Folate [cytosol] => Folate [extracellular space] | several | - | - | -
formate transport in via proton symport | Formate [extracellular space] + proton [extracellular space] <=> Formate [cytosol] + proton [cytosol] | several | - | SQA_RS04715 or SQA_RS11750 | -
D-fructose transport via PEP:Pyr PTS | D-Fructose [extracellular space] + Phosphoenolpyruvate [cytosol] => D-Fructose 1-phosphate [cytosol] + Pyruvate [cytosol] | several | - | unknown gene and SQA_RS08435 and SQA_RS08435 and SQA_RS08435 and SQA_RS08405 | -
Transport of D-Fructose via Uniport | D-Fructose [extracellular space] <=> D-Fructose [cytosol] | several | - | - | -
Galactitol transport via PEP:Pyr PTS | galactitol [extracellular space] + Phosphoenolpyruvate [cytosol] => Galactitol 1-phosphate [cytosol] + Pyruvate [cytosol] | several | - | SQA_RS08405 and unknown genes | -
D-galactose transport via ABC system | ATP [cytosol] + D-Galactose [extracellular space] + Water [cytosol] => ADP [cytosol] + D-Galactose [cytosol] + proton [cytosol] + hydrogenphosphate [cytosol] | several | 3.6.3.17 | - | -
Galactose Transport (Uniport) | D-Galactose [extracellular space] <=> D-Galactose [cytosol] | several | - | - | -
D-glucosamine transport via PEP:Pyr PTS | D-Glucosamine [extracellular space] + Phosphoenolpyruvate [cytosol] => D-Glucosamine 6-phosphate [cytosol] + Pyruvate [cytosol] | several | - | unknown gene and SQA_RS08405 | -
gbbtn[c] ABC transport | ATP [cytosol] + gamma-butyrobetaine [extracellular space] + Water [cytosol] => ADP [cytosol] + gamma-butyrobetaine [cytosol] + proton [cytosol] + hydrogenphosphate [cytosol] | several | - | SQA_RS17300 and SQA_RS17295 and SQA_RS17300 | -
D-gluconate transport via proton symport, reversible | D-gluconate [extracellular space] + proton [extracellular space] <=> D-gluconate [cytosol] + proton [cytosol] | several | - | - | -
D-glucose transport via ABC system | ATP [cytosol] + D-glucose [extracellular space] + Water [cytosol] => ADP [cytosol] + D-glucose [cytosol] + proton [cytosol] + hydrogenphosphate [cytosol] | several | 3.6.3.17 | (SQA_RS15745 and SQA_RS15740 and SQA_RS15735) or SQA_RS09465 | -
D-glucose transport via PEP:Pyr PTS | D-glucose [extracellular space] + Phosphoenolpyruvate [cytosol] => D-Glucose 6-phosphate [cytosol] + Pyruvate [cytosol] | several | - | (SQA_RS16515 and unknown genes or (SQA_RS16515 and unknown gene and SQA_RS08405 and unknown genes or ((SQA_RS06055 or SQA_RS09560) and (SQA_RS06055 or SQA_RS09560)) | -
L-glutamine transport via ABC system | ATP [cytosol] + L-glutamine [extracellular space] + Water [cytosol] => ADP [cytosol] + L-glutamine [cytosol] + proton [cytosol] + hydrogenphosphate [cytosol] | several | 3.6.3.21 | 1157402.3.2020_24.peg | -
L-glutamate transport via proton symport, reversible | L-glutamate [extracellular space] + proton [extracellular space] <=> L-glutamate [cytosol] + proton [cytosol] | several | - | SQA_RS20370 | -
Glycyl-L-asparagine transport via ABC system | ATP [cytosol] + Glycyl-L-asparagine [extracellular space] + Water [cytosol] => ADP [cytosol] + Glycyl-L-asparagine [cytosol] + proton [cytosol] + hydrogenphosphate [cytosol] | several | - | (SQA_RS09335 or SQA_RS04900) or (SQA_RS09325 or SQA_RS04890) or (SQA_RS09330 or SQA_RS04905) or (SQA_RS13675 or SQA_RS08855 or SQA_RS10160 or SQA_RS19470 or SQA_RS17685 or SQA_RS06220 or SQA_RS12365 or SQA_RS19545 or SQA_RS04885 or SQA_RS09310 or SQA_RS04575 or SQA_RS04770) | -
Glycyl-L-aspartate transport via ABC system | ATP [cytosol] + Glycyl-L-aspartate [extracellular space] + Water [cytosol] => ADP [cytosol] + Glycyl-L-aspartate [cytosol] + proton [cytosol] + hydrogenphosphate [cytosol] | several | - | (SQA_RS04900 or SQA_RS09335) or (SQA_RS09325 or SQA_RS04890) or (SQA_RS04905 or SQA_RS09330) or (SQA_RS04885 or SQA_RS12365 or SQA_RS19545 or SQA_RS10160 or SQA_RS08855 or SQA_RS17685 or SQA_RS19470 or SQA_RS06220 or SQA_RS13675 or SQA_RS04575 or SQA_RS04770 or SQA_RS09310) | -
Glycine betaine transport via ABC system | ATP [cytosol] + glycine betaine [extracellular space] + Water [cytosol] => ADP [cytosol] + glycine betaine [cytosol] + proton [cytosol] + hydrogenphosphate [cytosol] | several | - | (SQA_RS17300 and SQA_RS17295 and SQA_RS17300) or SQA_RS08225 or SQA_RS08230 or SQA_RS17295 | -
Gly-Cys ABC transporter | ATP [cytosol] + Gly-Cys [extracellular space] + Water [cytosol] => ADP [cytosol] + Gly-Cys [cytosol] + proton [cytosol] + hydrogenphosphate [cytosol] | several | - | (SQA_RS04900 or SQA_RS09335) or (SQA_RS09325 or SQA_RS04890) or (SQA_RS04905 or SQA_RS09330) or (SQA_RS09310 or SQA_RS04770 or SQA_RS04575 or SQA_RS13675 or SQA_RS06220 or SQA_RS19470 or SQA_RS17685 or SQA_RS10160 or SQA_RS08855 or SQA_RS19545 or SQA_RS12365 or SQA_RS04885) | -
Glycerol Transport via Channel | Glycerol [cytosol] <=> Glycerol [extracellular space] | several | - | SQA_RS13840 or SQA_RS14305 | -
Glycyl-L-glutamine transport via ABC system | ATP [cytosol] + Glycyl-L-glutamine [extracellular space] + Water [cytosol] => ADP [cytosol] + Glycyl-L-glutamine [cytosol] + proton [cytosol] + hydrogenphosphate [cytosol] | several | - | (SQA_RS09335 or SQA_RS04900) or (SQA_RS09325 or SQA_RS04890) or (SQA_RS09330 or SQA_RS04905) or (SQA_RS17685 or SQA_RS19470 or SQA_RS06220 or SQA_RS08855 or SQA_RS10160 or SQA_RS13675 or SQA_RS04885 or SQA_RS19545 or SQA_RS12365 or SQA_RS09310 or SQA_RS04770 or SQA_RS04575) | -
Glycyl-L-glutamate transport via ABC system | ATP [cytosol] + Glycyl-L-glutamate [extracellular space] + Water [cytosol] => ADP [cytosol] + Glycyl-L-glutamate [cytosol] + proton [cytosol] + hydrogenphosphate [cytosol] | several | - | (SQA_RS09335 or SQA_RS04900) or (SQA_RS09325 or SQA_RS04890) or (SQA_RS09330 or SQA_RS04905) or (SQA_RS04770 or SQA_RS04575 or SQA_RS09310 or SQA_RS04885 or SQA_RS19545 or SQA_RS12365 or SQA_RS06220 or SQA_RS19470 or SQA_RS17685 or SQA_RS10160 or SQA_RS08855 or SQA_RS13675) | -
Transport of Glycylleucine by the Apical Pept1 Amino Acid Transporters | Glycylleucine [extracellular space] + proton [extracellular space] => Glycylleucine [cytosol] + proton [cytosol] | several | - | (SQA_RS09335 or SQA_RS04900) or (SQA_RS09325 or SQA_RS04890) or (SQA_RS09330 or SQA_RS04905) or (SQA_RS04885 or SQA_RS12365 or SQA_RS19545 or SQA_RS10160 or SQA_RS08855 or SQA_RS06220 or SQA_RS19470 or SQA_RS17685 or SQA_RS13675 or SQA_RS04575 or SQA_RS04770 or SQA_RS09310) | -
Glycyl-L-methionine transport via ABC system | ATP [cytosol] + Glycyl-L-methionine [extracellular space] + Water [cytosol] => ADP [cytosol] + Glycyl-L-methionine [cytosol] + proton [cytosol] + hydrogenphosphate [cytosol] | several | - | (SQA_RS04900 or SQA_RS09335) or (SQA_RS04890 or SQA_RS09325) or (SQA_RS04905 or SQA_RS09330) or (SQA_RS09310 or SQA_RS04770 or SQA_RS04575 or SQA_RS13675 or SQA_RS19470 or SQA_RS06220 or SQA_RS17685 or SQA_RS10160 or SQA_RS08855 or SQA_RS19545 or SQA_RS12365 or SQA_RS04885) | -

Subsystem: Transport, extracellular